AGORA2 Klebsiella pneumoniae subsp pneumoniae WGLW1: O-glycan degradation
Organism: Klebsiella pneumoniae subsp pneumoniae WGLW1
5 reactions and 7 genes.
Reactions are grouped by the subsystem they have in other AGORA2 strains.

reaction | equation | compartment | EC | gene rule | PMID
GD1b synthase | CMP-N-acetyl-beta-neuraminate(2-) + ganglioside GM1 <=> CMP + GD1b + H+ | cytoplasm | - | HMPREF1305_RS05885 or WP_004177264.1 | -
GD2 synthase | N-Acetyl-D-galactosaminyl-1,4-beta-N-acetylneuraminyl-2,3-alpha-D- galactosyl-1,4-beta-D-glucosylceramide + CMP-N-acetyl-beta-neuraminate(2-) <=> CMP + GD2 + H+ | cytoplasm | - | HMPREF1305_RS05885 or WP_004177264.1 | -
GQ1 synthase | CMP-N-acetyl-beta-neuraminate(2-) + GT1a <=> CMP + GQ1 + H+ | cytoplasm | - | WP_004177264.1 or HMPREF1305_RS05885 | -
GT1b synthase | CMP-N-acetyl-beta-neuraminate(2-) + N-acetylneuraminosyl-D-galactosyl-N-acetyl-D-galactosaminyl-(N-acetylneuraminosyl)-D-galactosyl-D-glucosylceramide dianion <=> CMP + GT1b + H+ | cytoplasm | - | WP_004177264.1 or HMPREF1305_RS05885 | -
Sialidase, Cytosol (Neu2) | GT1b + H2O => N-acetylneuraminate + GD1b | cytoplasm | - | HMPREF1305_RS20820 or WP_004174521.1 or HMPREF1305_RS19935 or WP_004175093.1 or HMPREF1305_RS13965 | -